A KEGG organism pathway
Organism: Helicobacter pylori oki102 (Prokaryotes > Bacteria > Campylobacterota > Helicobacter)
The steps and any description are KEGG's general ones. This genome's genes are matched to them by orthology.

[Reactions]
L-Tyrosine => L-Tyrosyl-tRNA(Tyr). ATP + L-Tyrosine + tRNA(Tyr) <=> AMP + Diphosphate + L-Tyrosyl-tRNA(Tyr) (R02918, EC 6.1.1.1). Catalysed by tyrosyl-tRNA synthetase: HPOKI102_03170.
L-Alanine => L-Alanyl-tRNA. ATP + L-Alanine + tRNA(Ala) <=> AMP + Diphosphate + L-Alanyl-tRNA (R03038, EC 6.1.1.7). Catalysed by alanyl-tRNA synthetase: HPOKI102_06580.
L-Arginine => L-Arginyl-tRNA(Arg). ATP + L-Arginine + tRNA(Arg) <=> AMP + Diphosphate + L-Arginyl-tRNA(Arg) (R03646, EC 6.1.1.19). Catalysed by arginyl-tRNA synthetase: HPOKI102_01900.
L-Asparaginyl-tRNA(Asn) => L-Aspartyl-tRNA(Asn). L-Asparaginyl-tRNA(Asn) + L-Glutamate + Orthophosphate + ADP <=> L-Aspartyl-tRNA(Asn) + L-Glutamine + ATP + H2O (R04212, EC 6.3.5.6). Catalysed by aspartyl-tRNA(Asn)/glutamyl-tRNA(Gln) amidotransferase subunit A: gatA (HPOKI102_02880); aspartyl-tRNA(Asn)/glutamyl-tRNA(Gln) amidotransferase subunit B: gatB (HPOKI102_03720); aspartyl-tRNA(Asn)/glutamyl-tRNA(Gln) amidotransferase subunit C: HPOKI102_05090.
L-Cysteine => L-Cysteinyl-tRNA(Cys). ATP + L-Cysteine + tRNA(Cys) <=> AMP + Diphosphate + L-Cysteinyl-tRNA(Cys) (R03650, EC 6.1.1.16). Catalysed by cysteinyl-tRNA synthetase: HPOKI102_04610.
L-Glutamate => L-Glutamyl-tRNA(Gln). ATP + L-Glutamate + tRNA(Gln) <=> AMP + Diphosphate + L-Glutamyl-tRNA(Gln) (R03651, EC 6.1.1.24). Catalysed by nondiscriminating glutamyl-tRNA synthetase: HPOKI102_03795.
Glutaminyl-tRNA => L-Glutamyl-tRNA(Gln). Glutaminyl-tRNA + L-Glutamate + Orthophosphate + ADP <=> L-Glutamyl-tRNA(Gln) + L-Glutamine + ATP + H2O (R03905, EC 6.3.5.7). Catalysed by aspartyl-tRNA(Asn)/glutamyl-tRNA(Gln) amidotransferase subunit A: gatA; aspartyl-tRNA(Asn)/glutamyl-tRNA(Gln) amidotransferase subunit B: gatB; aspartyl-tRNA(Asn)/glutamyl-tRNA(Gln) amidotransferase subunit C: HPOKI102_05090.
Glycine => Glycyl-tRNA(Gly). ATP + Glycine + tRNA(Gly) <=> AMP + Diphosphate + Glycyl-tRNA(Gly) (R03654, EC 6.1.1.14). Catalysed by glycyl-tRNA synthetase alpha chain: HPOKI102_05025; glycyl-tRNA synthetase beta chain: HPOKI102_05075.
L-Histidine => L-Histidyl-tRNA(His). ATP + L-Histidine + tRNA(His) <=> AMP + Diphosphate + L-Histidyl-tRNA(His) (R03655, EC 6.1.1.21). Catalysed by histidyl-tRNA synthetase: HPOKI102_06280.
L-Isoleucine => L-Isoleucyl-tRNA(Ile). ATP + L-Isoleucine + tRNA(Ile) <=> AMP + Diphosphate + L-Isoleucyl-tRNA(Ile) (R03656, EC 6.1.1.5). Catalysed by isoleucyl-tRNA synthetase: HPOKI102_07165.
L-Leucine => L-Leucyl-tRNA. ATP + L-Leucine + tRNA(Leu) <=> AMP + Diphosphate + L-Leucyl-tRNA (R03657, EC 6.1.1.4). Catalysed by leucyl-tRNA synthetase: HPOKI102_07920.
L-Lysine => L-Lysyl-tRNA. ATP + L-Lysine + tRNA(Lys) <=> AMP + Diphosphate + L-Lysyl-tRNA (R03658, EC 6.1.1.6). Catalysed by lysyl-tRNA synthetase, class II: HPOKI102_01220.
L-Methionine => L-Methionyl-tRNA. ATP + L-Methionine + tRNA(Met) <=> AMP + Diphosphate + L-Methionyl-tRNA (R03659, EC 6.1.1.10). Catalysed by methionyl-tRNA synthetase: HPOKI102_05435.
L-Methionyl-tRNA + 10-Formyltetrahydrofolate <=> Tetrahydrofolate + N-Formylmethionyl-tRNA (R03940, EC 2.1.2.9). Catalysed by methionyl-tRNA formyltransferase: HPOKI102_06010.
L-Phenylalanine => L-Phenylalanyl-tRNA(Phe). ATP + L-Phenylalanine + tRNA(Phe) <=> AMP + Diphosphate + L-Phenylalanyl-tRNA(Phe) (R03660, EC 6.1.1.20). Catalysed by phenylalanyl-tRNA synthetase alpha chain: HPOKI102_05520; phenylalanyl-tRNA synthetase beta chain: HPOKI102_05525.
L-Proline => L-Prolyl-tRNA(Pro). ATP + L-Proline + tRNA(Pro) <=> AMP + Diphosphate + L-Prolyl-tRNA(Pro) (R03661, EC 6.1.1.15). Catalysed by prolyl-tRNA synthetase: HPOKI102_01495.
L-Serine => L-Seryl-tRNA(Ser). ATP + L-Serine + tRNA(Ser) <=> AMP + Diphosphate + L-Seryl-tRNA(Ser) (R03662, EC 6.1.1.11). Catalysed by seryl-tRNA synthetase: HPOKI102_07480.
L-Threonine => L-Threonyl-tRNA(Thr). ATP + L-Threonine + tRNA(Thr) <=> AMP + Diphosphate + L-Threonyl-tRNA(Thr) (R03663, EC 6.1.1.3). Catalysed by threonyl-tRNA synthetase: HPOKI102_00905.
L-Tryptophan => L-Tryptophanyl-tRNA(Trp). ATP + L-Tryptophan + tRNA(Trp) <=> AMP + Diphosphate + L-Tryptophanyl-tRNA(Trp) (R03664, EC 6.1.1.2). Catalysed by tryptophanyl-tRNA synthetase: HPOKI102_06650.
L-Valine => L-Valyl-tRNA(Val). ATP + L-Valine + tRNA(Val) <=> AMP + Diphosphate + L-Valyl-tRNA(Val) (R03665, EC 6.1.1.9). Catalysed by valyl-tRNA synthetase: HPOKI102_06080.
L-Aspartate => L-Aspartyl-tRNA(Asp). tRNA(Asp) + L-Aspartate + ATP <=> L-Aspartyl-tRNA(Asp) + Diphosphate + AMP (R05577, EC 6.1.1.12). Catalysed by aspartyl-tRNA synthetase: HPOKI102_03935.
L-Glutamate => L-Glutamyl-tRNA(Glu). tRNA(Glu) + L-Glutamate + ATP <=> L-Glutamyl-tRNA(Glu) + Diphosphate + AMP (R05578, EC 6.1.1.17, 6.1.1.24). Catalysed by glutamyl-tRNA synthetase: HPOKI102_02570; nondiscriminating glutamyl-tRNA synthetase: HPOKI102_03795.
L-Serine => L-Seryl-tRNA(Sec). ATP + L-Serine + tRNA(Sec) <=> AMP + Diphosphate + L-Seryl-tRNA(Sec) (R08218, EC 6.1.1.11). Catalysed by seryl-tRNA synthetase: HPOKI102_07480.
L-Seryl-tRNA(Sec) => L-Selenocysteinyl-tRNA(Sec). L-Seryl-tRNA(Sec) + Selenophosphoric acid <=> L-Selenocysteinyl-tRNA(Sec) + Orthophosphate (R08219, EC 2.9.1.1). Catalysed by L-seryl-tRNA(Ser) seleniumtransferase: HPOKI102_07650.

[Other genes on the map]
HPOKI102_01565: tRNA-Ala [K14218]
HPOKI102_05745: tRNA-Ala [K14218]
HPOKI102_01965: tRNA-Arg [K14219]
HPOKI102_02850: tRNA-Arg [K14219]
HPOKI102_05455: tRNA-Arg [K14219]
HPOKI102_05460: tRNA-Arg [K14219]
HPOKI102_01445: tRNA-Asn [K14220]
HPOKI102_00040: tRNA-Asp [K14221]
HPOKI102_04940: tRNA-Cys [K14222]
HPOKI102_04695: tRNA-Gln [K14223]
HPOKI102_00035: tRNA-Glu [K14224]
HPOKI102_00050: tRNA-Glu [K14224]
HPOKI102_04930: tRNA-Gly [K14225]
HPOKI102_06375: tRNA-Gly [K14225]
HPOKI102_05465: tRNA-His [K14226]
HPOKI102_05740: tRNA-Ile [K14227]
HPOKI102_04935: tRNA-Leu [K14228]
HPOKI102_05710: tRNA-Leu [K14228]
HPOKI102_06415: tRNA-Leu [K14228]
HPOKI102_06420: tRNA-Leu [K14228]
HPOKI102_00055: tRNA-Lys [K14229]
HPOKI102_03340: tRNA-Met [K14230]
HPOKI102_04690: tRNA-Met [K14230]
HPOKI102_06235: tRNA-Met [K14230]
HPOKI102_07730: tRNA-Phe [K14231]
HPOKI102_02495: tRNA-Pro [K14232]
HPOKI102_05470: tRNA-Pro [K14232]
HPOKI102_00740: tRNA-Ser [K14233]
HPOKI102_02210: tRNA-Ser [K14233]
HPOKI102_04945: tRNA-Ser [K14233]
HPOKI102_06370: tRNA-Thr [K14234]
HPOKI102_06385: tRNA-Thr [K14234]
HPOKI102_06355: tRNA-Trp [K14235]
HPOKI102_06380: tRNA-Tyr [K14236]
HPOKI102_00045: tRNA-Val [K14237]
HPOKI102_00635: tRNA-Val [K14237]

The pathway described above: Aminoacyl-tRNA biosynthesis - Helicobacter pylori oki102
KEGG pathway hpyb00970
Class: Genetic Information Processing > Translation
